# Protein processing in endoplasmic reticulum - Janthinobacterium sp. Marseille
KEGG pathway mms04141
Organism: Janthinobacterium sp. Marseille (Prokaryotes > Bacteria > Betaproteobacteria > Janthinobacterium)
Projected from a reference pathway through KEGG orthologs, so not all of it need apply to this organism.
Only part of this genome's gene assignments is listed here.
Class: Genetic Information Processing > Folding, sorting and degradation

The endoplasmic reticulum (ER) is a subcellular organelle where proteins are folded with the help of lumenal chaperones. Newly synthesized peptides enter the ER via the sec61 pore and are glycosylated. Correctly folded proteins are packaged into transport vesicles that shuttle them to the Golgi complex. Misfolded proteins are retained within the ER lumen in complex with molecular chaperones. Proteins that are terminally misfolded bind to BiP and are directed toward degradation through the proteasome in a process called ER-associated degradation (ERAD). Accumulation of misfolded proteins in the ER causes ER stress and activates a signaling pathway called the unfolded protein response (UPR). In certain severe situations, however, the protective mechanisms activated by the UPR are not sufficient to restore normal ER function and cells die by apoptosis.

Genes
htpG (mma_0697): molecular chaperone HtpG [K04079]
